One subsystem of Path2Models BMID000000141687, a genome-scale metabolic model of Rubrobacter xylanophilus (strain DSM 9941 / NBRC 16129): 22 reactions and 35 genes.
The model assigns no subsystems; reactions are grouped by the KEGG pathway of their KEGG reaction, so a group may be only a fragment of its pathway. Arrows are two-way because the pipeline did not curate directions.

1. pyruvate:pyruvate acetaldehydetransferase (decarboxylating), EC 2.2.1.6, 4.1.3.18
   H(+) + 2 pyruvate <-> CO(2) + 2-acetyllactate  (intracellular)
   Genes: Rxyl_3125 or MetaCyc_GH8O_3187_MONOMER

2. 2,3-Dihydroxy-3-methylbutanoate:NADP+ oxidoreductase (isomerizing), EC 1.1.1.86
   H(+) + 2-acetyllactate + NADPH <-> NADP(+) + 2,3-dihydroxy-3-methylbutanoate  (intracellular)
   Genes: Rxyl_3127 or MetaCyc_GH8O_3189_MONOMER

3. 2,3-Dihydroxy-3-methylbutanoate hydro-lyase, EC 4.2.1.9
   2,3-dihydroxy-3-methylbutanoate <-> H2O + 3-methyl-2-oxobutanoate  (intracellular)
   Genes: Rxyl_1326 or MetaCyc_GH8O_843_MONOMER or MetaCyc_GH8O_1350_MONOMER

4. L-Valine:2-oxoglutarate aminotransferase, EC 2.6.1.42, 2.6.1.6
   3-methyl-2-oxobutanoate + L-glutamate <-> L-valine zwitterion + 2-oxoglutarate  (intracellular)
   Genes: Rxyl_0760 or Rxyl_3128 or Rxyl_2467 or MetaCyc_GH8O_3190_MONOMER

5. 5,10-Methylenetetrahydrofolate:3-methyl-2-oxobutanoate hydroxymethyltransferase, EC 2.1.2.11
   (6R)-5,10-methylenetetrahydrofolate + H2O + 3-methyl-2-oxobutanoate <-> (6S)-5,6,7,8-tetrahydrofolate + 2-dehydropantoate  (intracellular)

6. (R)-Pantoate:NADP+ 2-oxidoreductase, EC 1.1.1.169
   H(+) + NADPH + 2-dehydropantoate <-> NADP(+) + (R)-pantoate  (intracellular)
   Genes: Rxyl_0382 or Rxyl_2991 or MetaCyc_GH8O_387_MONOMER or MetaCyc_GH8O_3053_MONOMER

7. 5,6-Dihydrouracil:NADP+ oxidoreductase, EC 1.3.1.1, 1.3.1.2
   H(+) + uracil + NADPH <-> NADP(+) + 5,6-dihydrouracil  (intracellular)

8. 5,6-Dihydrouracil amidohydrolase, EC 3.5.2.2
   H2O + 5,6-dihydrouracil <-> H(+) + N-carbamoyl-beta-alaninate  (intracellular)
   Genes: Rxyl_0219 or Rxyl_0358 or Rxyl_2746 or MetaCyc_GH8O_1884_MONOMER or MetaCyc_GH8O_222_MONOMER or MetaCyc_GH8O_363_MONOMER or MetaCyc_GH8O_2805_MONOMER

9. N-Carbamoyl-beta-alanine amidohydrolase, EC 3.5.1.6
   2 H(+) + H2O + N-carbamoyl-beta-alaninate <-> CO(2) + beta-alanine zwitterion + NH4(+)  (intracellular)

10. (R)-Pantoate:beta-alanine ligase (AMP-forming), EC 6.3.2.1
   H(+) + diphosphate(3-) + AMP + (R)-pantothenate <-> beta-alanine zwitterion + ATP + (R)-pantoate  (intracellular)
   Genes: Rxyl_2469 or MetaCyc_GH8O_2524_MONOMER

11. Pantothenate amidohydrolase, EC 3.5.1.22
   H2O + (R)-pantothenate <-> beta-alanine zwitterion + (R)-pantoate  (intracellular)
   Genes: Rxyl_2469

12. N-[(R)-4'-Phosphopantothenoyl]-L-cysteine carboxy-lyase, EC 4.1.1.36
   H(+) + N-[(R)-4-phosphonatopantothenoyl]-L-cysteinate <-> CO(2) + D-pantetheine 4'-phosphate  (intracellular)
   Genes: Rxyl_1471 or MetaCyc_GH8O_16_MONOMER or MetaCyc_GH8O_1496_MONOMER

13. ATP:pantothenate 4'-phosphotransferase, EC 2.7.1.33, 2.7.1.34
   H(+) + D-pantetheine 4'-phosphate + ADP <-> pantetheine + ATP  (intracellular)
   Genes: Rxyl_2182

14. ATP:pantetheine-4'-phosphate adenylyltransferase, EC 2.7.7.3
   H(+) + ATP + D-pantetheine 4'-phosphate <-> diphosphate(3-) + 3'-dephospho-CoA(2-)  (intracellular)
   Genes: Rxyl_1373 or MetaCyc_GH8O_1398_MONOMER

15. ATP:dephospho-CoA 3'-phosphotransferase, EC 2.7.1.24
   H(+) + CoA + ADP <-> ATP + 3'-dephospho-CoA(2-)  (intracellular)
   Genes: Rxyl_2023 or MetaCyc_GH8O_2060_MONOMER

16. Dephospho-CoA nucleotidohydrolase, EC 3.6.1.9
   H2O + 3'-dephospho-CoA(2-) <-> 2 H(+) + AMP + D-pantetheine 4'-phosphate  (intracellular)
   Genes: Rxyl_1373

17. [Acyl-carrier-protein] 4'-pantetheine-phosphohydrolase, EC 3.1.4.14
   H2O + holo-[acyl-carrier protein] <-> apo-[acyl-carrier protein] + D-pantetheine 4'-phosphate  (intracellular)

18. CoA:apo-[acyl-carrier-protein] pantetheinephosphotransferase, EC 2.7.8.-, 2.7.8.7
   CoA + apo-[acyl-carrier protein] <-> adenosine 3',5'-bisphosphate + holo-[acyl-carrier protein]  (intracellular)
   Genes: Rxyl_0801 or MetaCyc_GH8O_809_MONOMER

19. (R)-4'-Phosphopantothenate:L-cysteine ligase, EC 6.3.2.5
   H(+) + diphosphate(3-) + AMP + N-[(R)-4-phosphonatopantothenoyl]-L-cysteinate <-> ATP + (R)-4'-phosphopantothenate + L-cysteine zwitterion  (intracellular)
   Genes: Rxyl_1471

20. (R)-4'-Phosphopantothenate:L-cysteine ligase, EC 6.3.2.5
   (R)-4'-phosphopantothenate + L-cysteine zwitterion + CTP(3-) <-> H(+) + diphosphate(3-) + CMP + N-[(R)-4-phosphonatopantothenoyl]-L-cysteinate  (intracellular)
   Genes: Rxyl_1471 or MetaCyc_GH8O_1496_MONOMER

21. ATP:pantothenate 4'-phosphotransferase, EC 2.7.1.33
   H(+) + N-[(R)-4-phosphonatopantothenoyl]-L-cysteinate + ADP <-> ATP + N-[(R)-pantothenoyl]-L-cysteinate  (intracellular)
   Genes: Rxyl_2182

22. ATP:pantothenate 4'-phosphotransferase, EC 2.7.1.33
   H(+) + (R)-4'-phosphopantothenate + ADP <-> ATP + (R)-pantothenate  (intracellular)
   Genes: Rxyl_2182 or MetaCyc_GH8O_2226_MONOMER

Genes: Rxyl_0219, Rxyl_0358, Rxyl_2746, MetaCyc_GH8O_1884_MONOMER, MetaCyc_GH8O_222_MONOMER, MetaCyc_GH8O_363_MONOMER, MetaCyc_GH8O_2805_MONOMER, Rxyl_0760, Rxyl_3128, Rxyl_2467, MetaCyc_GH8O_3190_MONOMER, Rxyl_1326, MetaCyc_GH8O_843_MONOMER, MetaCyc_GH8O_1350_MONOMER, Rxyl_3125, MetaCyc_GH8O_3187_MONOMER, Rxyl_2469, MetaCyc_GH8O_2524_MONOMER, Rxyl_2023, MetaCyc_GH8O_2060_MONOMER, Rxyl_0801, MetaCyc_GH8O_809_MONOMER, Rxyl_2182, Rxyl_1471, MetaCyc_GH8O_16_MONOMER, MetaCyc_GH8O_1496_MONOMER, MetaCyc_GH8O_2226_MONOMER, Rxyl_0382, Rxyl_2991, MetaCyc_GH8O_387_MONOMER, MetaCyc_GH8O_3053_MONOMER, Rxyl_3127, MetaCyc_GH8O_3189_MONOMER, Rxyl_1373, MetaCyc_GH8O_1398_MONOMER

Subsystem: Pantothenate and CoA biosynthesis